AGORA2 Streptococcus agalactiae CCUG 37742: Fructose and mannose metabolism
Organism: Streptococcus agalactiae CCUG 37742
19 reactions and 25 genes.

1. ATP:erythritol 4-phosphotransferase (ETLPT)
   ATP + Erythritol <-> ADP + D-Erythritol 4-phosphate  (cytosol)
   Genes: SAG0065_RS115380 or glpK [WP_000093527.1]

2. Fructose-2, 6-Bisphosphate 2-Phosphatase (FBP26), EC 3.1.3.46
   beta-D-fructofuranose 2,6-bisphosphate(4-) + H2O -> D-Fructose 6-phosphate + phosphate  (cytosol)
   Genes: SAG0065_RS118535
   KEGG R02731; MetaNetX MNXR99466

3. ADP:D-fructose-6-phosphate 1-phosphotransferase (ADP1P)
   ADP + D-Fructose 6-phosphate <-> AMP + D-Fructose 1,6-bisphosphate + H+  (cytosol)
   Genes: SAG0065_RS117770 or WP_000065863.1

4. ITP:D-fructose-6-phosphate 1-phosphotransferase (ITPF6PT)
   D-Fructose 6-phosphate + ITP(3-) <-> D-Fructose 1,6-bisphosphate + H+ + IDP(3-)  (cytosol)
   Genes: SAG0065_RS116300

5. D-Fructose-6-phosphate D-erythrose-4-phosphate-lyase (F6PE4PL), EC 4.1.2.22
   D-Fructose 6-phosphate + phosphate -> Acetyl phosphate + D-Erythrose 4-phosphate + H2O  (cytosol)
   Genes: SAG0065_RS116435
   MetaNetX MNXR84793

6. Mannose-6-Phosphate Isomerase (MAN6PI), EC 5.3.1.8
   D-Mannose 6-phosphate <-> D-Fructose 6-phosphate  (cytosol)
   Genes: SAG0065_RS116935 or SAG0065_RS117105 or WP_001294263.1
   KEGG R01819; MetaNetX MNXR101382

7. UTP:D-Fructose-6-Phosphate 1-Phosphotransferase (r0191)
   D-Fructose 6-phosphate + UTP -> D-Fructose 1,6-bisphosphate + H+ + UDP  (cytosol)
   Genes: SAG0065_RS116300
   MetaNetX MNXR105312

8. Fucokinase (FK), EC 2.7.1.52
   ATP + L-fucose -> ADP + L-Fucose 1-phosphate + H+  (cytosol)
   Genes: WP_000640752.1 or SAG0065_RS118465
   MetaNetX MNXR99595

9. Mannose-1-Phosphate Guanylyltransferase (GDP) (MAN1PT2), EC 2.7.7.22
   GDP + H+ + D-Mannose 1-phosphate -> GDP-alpha-D-mannose(2-) + phosphate  (cytosol)
   Rhea 12908; KEGG R00883; MetaNetX MNXR101376

10. mannose isomerase (MANISO)
   D-Mannose <-> D-Fructose  (cytosol)

11. Hexokinase (D-Fructose:ATP) (HEX7), EC 2.7.1.1, 2.7.1.4
   ATP + D-Fructose -> ADP + D-Fructose 6-phosphate + H+  (cytosol)
   Genes: SAG0065_RS116930 or WP_000164273.1
   KEGG R00867; MetaNetX MNXR100614

12. Ketohexokinase (KHK), EC 2.7.1.3
   ATP + D-Fructose -> ADP + D-Fructose 1-phosphate + H+  (cytosol)
   Genes: SAG0065_RS120830
   Rhea 18148; KEGG R00866; MetaNetX MNXR100936

13. D-Fructose 1-Phosphate D-Glyceraldehyde-3-Phosphate-Lyase (FBA2), EC 4.1.2.13
   D-Fructose 1-phosphate <-> Dihydroxyacetone phosphate + D-Glyceraldehyde  (cytosol)
   Genes: SAG0065_RS117810
   Rhea 30854; KEGG R02568; MetaNetX MNXR99460

14. Rhamnulose-1-phosphate aldolase (RMPA), EC 4.1.2.19
   L-Rhamnulose 1-phosphate <-> Dihydroxyacetone phosphate + (S)-lactaldehyde  (cytosol)
   Genes: SAG0065_RS116435
   MetaNetX MNXR84117

15. Triokinase (TRIOK), EC 2.7.1.28
   ATP + D-Glyceraldehyde -> ADP + Glyceraldehyde 3-phosphate + H+  (cytosol)
   Genes: SAG0065_RS0111750 or WP_000869908.1 or SAG0065_RS112460 or SAG0065_RS115725 or SAG0065_RS119585
   KEGG R01059; MetaNetX MNXR104940

16. xylose isomerase (XYLI2), EC 5.3.1.5
   D-glucose <-> D-Fructose  (cytosol)
   Genes: SAG0065_RS120350 or QOR44_RS02235 [WP_000148892.1]
   MetaNetX MNXR93649

17. Phosphomannomutase, irreversible (PMANMi)
   D-Mannose 1-phosphate -> D-Mannose 6-phosphate  (cytosol)

18. salicylaldehyde:NAD+ oxidoreductase (SCALDOR)
   H2O + NAD+ + Salicylaldehyde <-> 2 H+ + NADH + Salicylic acid, o-Hydroxybenzoic acid  (cytosol)
   Genes: WP_000542446.1 or SAG0065_RS119490

19. UTP:D-Tagatose 6-phosphate 1-phosphotransferase (r0612)
   D-Tagatose 6-phosphate + UTP <-> H+ + D-Tagatose 1,6-biphosphate + UDP  (cytosol)
   Genes: SAG0065_RS116300

Genes: SAG0065_RS117770, WP_000065863.1, SAG0065_RS115380, glpK, SAG0065_RS116435, SAG0065_RS117810, SAG0065_RS118535, WP_000640752.1, SAG0065_RS118465, SAG0065_RS116930, WP_000164273.1, SAG0065_RS116300, SAG0065_RS120830, SAG0065_RS116935, SAG0065_RS117105, WP_001294263.1, WP_000542446.1, SAG0065_RS119490, SAG0065_RS0111750, WP_000869908.1, SAG0065_RS112460, SAG0065_RS115725, SAG0065_RS119585, SAG0065_RS120350, QOR44_RS02235